SRR9219885.asm1 (Gibbons-Lab/2021_microbiome_course_data): TCA cycle
Organism: an organism or community that the file does not name
4 reactions and 7 genes.
The model file names no subsystems; reactions are grouped by the subsystem or pathway that their identifiers have in BiGG, VMH, KEGG or MetaCyc, so a group may be only a fragment of its pathway.

1. FRD5, EC 1.3.99.1
   Fumarate + Menaquinol 6 => Menaquinone 6 + Succinate  (cytosol)
   Genes: k141_43_46

2. Pyruvate carboxylase, EC 6.4.1.1
   ATP + Bicarbonate + Pyruvate => ADP + H+ + Oxaloacetate + Phosphate  (cytosol)
   Genes: k141_134_19 or k141_134_20

3. Pyruvate dehydrogenase (dihydrolipoamide dehydrogenase) reversible, EC 1.8.1.4
   Dihydrolipoamide + NAD+ => H+ + Lipoamide + NADH  (cytosol)
   Genes: k141_218_3 or k141_244_21 or k141_254_36

4. Oxoglutarate dehydrogenase (lipoamide), EC 1.2.4.2
   2-Oxoglutarate + H+ + Lipoamide <=> CO2 + S Succinyldihydrolipoamide  (cytosol)
   Genes: k141_201_161